Biosynthesis of ansamycins in Streptococcus pyogenes serotype M2 (strain MGAS10270)
Subsystem of Path2Models BMID000000140927, a genome-scale metabolic model of Streptococcus pyogenes serotype M2 (strain MGAS10270). It holds 1 reaction and 1 gene.
The model assigns no subsystems; reactions are grouped by the KEGG pathway of their KEGG reaction, so a group may be only a fragment of its pathway. Arrows are two-way because the pipeline did not curate directions.

reaction | equation | compartment | EC | gene rule | PMID
MNXR60191_i: sedoheptulose-7-phosphate:D-glyceraldehyde-3-phosphate glycolaldehydetransferase | sedoheptulose 7-phosphate(2-) + 1-deoxy-1-imino-D-erythrose 4-phosphate <=> 3-amino-3-deoxy-D-fructose 6-phosphate + D-ribose 5-phosphate | intracellular | 2.2.1.-, 2.2.1.1 | MGAS10270_Spy1493 | -